Tetrahydrobiopterin metabolism in Anaerobiospirillum succiniciproducens DSM 640001
Subsystem of AGORA 1.03 Anaerobiospirillum succiniciproducens DSM 640001, a genome-scale metabolic model of Anaerobiospirillum succiniciproducens DSM 640001. It holds 3 reactions and 2 genes.

1. 6, 7-Dihydropteridine Reductase (DHPR), EC 1.5.1.34
   6,7-dihydrobiopterin + H+ + NADH -> NAD+ + 5,6,7,8-tetrahydrobiopterin  (cytosol)
   Genes: g.207031.CDS.782

2. GTP Cyclohydrolase I (GTPCI), EC 3.5.4.16
   GTP + H2O -> 7,8-dihydroneopterin 3-triphosphate(4-) + Formate + H+  (cytosol)
   Genes: g.207031.CDS.255

3. NADPH:6, 7-Dihydropteridine Oxidoreductase Ec:1.5.1.34 (r0398)
   6,7-dihydrobiopterin + H+ + NADPH -> NADP+ + 5,6,7,8-tetrahydrobiopterin  (cytosol)
   Genes: g.207031.CDS.782